One subsystem of Path2Models BMID000000140861, a genome-scale metabolic model of Synechocystis sp. PCC 6803 substr. GT-I: 23 reactions and 44 genes.
The model assigns no subsystems; reactions are grouped by the KEGG pathway of their KEGG reaction, so a group may be only a fragment of its pathway. Arrows are two-way because the pipeline did not curate directions.

reaction | equation | compartment | EC | gene rule | PMID
D-fructose-1,6-bisphosphate D-glyceraldehyde-3-phosphate-lyase (glycerone-phosphate-forming) | D-fructofuranose 1,6-bisphosphate(4-) <=> D-glyceraldehyde 3-phosphate + glycerone phosphate | intracellular | 4.1.2.13 | SYNGTI_1829 or SYNGTI_2218 or MetaCyc_GJOT_1852_MONOMER or MetaCyc_GJOT_2257_MONOMER | -
D-glyceraldehyde-3-phosphate:NAD+ oxidoreductase (phosphorylating) | H(+) + NADH(2-) + 3-phosphonato-D-glyceroyl phosphate(4-) <=> D-glyceraldehyde 3-phosphate + NAD(+) + phosphate | intracellular | 1.2.1.12, 1.2.1.13, 1.2.1.59 | SYNGTI_1035 or SYNGTI_2928 or MetaCyc_GJOT_2977_MONOMER | -
D-glyceraldehyde-3-phosphate aldose-ketose-isomerase | glycerone phosphate <=> D-glyceraldehyde 3-phosphate | intracellular | 5.3.1.1 | SYNGTI_2179 or MetaCyc_GJOT_2214_MONOMER | -
D-glyceraldehyde-3-phosphate:NADP+ oxidoreductase (phosphorylating) | H(+) + 3-phosphonato-D-glyceroyl phosphate(4-) + NADPH <=> NADP(+) + D-glyceraldehyde 3-phosphate + phosphate | intracellular | 1.2.1.13, 1.2.1.59 | SYNGTI_2928 or SYNGTI_1035 or MetaCyc_GJOT_1047_MONOMER or MetaCyc_GJOT_2977_MONOMER | -
Sedoheptulose-7-phosphate:D-glyceraldehyde-3-phosphate glycolaldehyde transferase | sedoheptulose 7-phosphate(2-) + D-glyceraldehyde 3-phosphate <=> D-xylulose 5-phosphate(2-) + D-ribose 5-phosphate | intracellular | 2.2.1.1 | SYNGTI_0736 or MetaCyc_GJOT_744_MONOMER | -
D-ribose-5-phosphate aldose-ketose-isomerase | D-ribulose 5-phosphate(2-) <=> D-ribose 5-phosphate | intracellular | 5.3.1.20, 5.3.1.6 | SYNGTI_1753 or SYNGTI_2449 or MetaCyc_GJOT_1776_MONOMER or MetaCyc_GJOT_2492_MONOMER | -
D-Ribulose-5-phosphate 3-epimerase | D-xylulose 5-phosphate(2-) <=> D-ribulose 5-phosphate(2-) | intracellular | 5.1.3.1 | SYNGTI_1562 or MetaCyc_GJOT_1581_MONOMER | -
ATP:D-ribulose-5-phosphate 1-phosphotransferase | H(+) + D-ribulose 1,5-bisphosphate(4-) + ADP <=> D-ribulose 5-phosphate(2-) + ATP | intracellular | 2.7.1.19 | SYNGTI_1883 or MetaCyc_GJOT_1908_MONOMER | -
D-Fructose 6-phosphate:D-glyceraldehyde-3-phosphate glycolaldehyde transferase | D-xylulose 5-phosphate(2-) + D-erythrose 4-phosphate(2-) <=> D-glyceraldehyde 3-phosphate + beta-D-fructofuranose 6-phosphate(2-) | intracellular | 2.2.1.1 | SYNGTI_0736 or MetaCyc_GJOT_744_MONOMER | -
D-Xylulose 5-phosphate D-glyceraldehyde-3-phosphate-lyase (adding phosphate; acetyl-phosphate-forming) | H2O + acetyl phosphate(2-) + D-glyceraldehyde 3-phosphate <=> D-xylulose 5-phosphate(2-) + phosphate | intracellular | 4.1.2.22, 4.1.2.9 | MetaCyc_GJOT_3159_MONOMER | -
D-Fructose-1,6-bisphosphate 1-phosphohydrolase | H2O + D-fructofuranose 1,6-bisphosphate(4-) <=> beta-D-fructofuranose 6-phosphate(2-) + phosphate | intracellular | 3.1.3.11 | SYNGTI_1412 or SYNGTI_1844 or SYNGTI_0269 or SYNGTI_2806 or MetaCyc_GJOT_1429_MONOMER or MetaCyc_GJOT_1867_MONOMER | -
(S)-malate:NADP+ oxidoreductase | H(+) + oxaloacetate + NADPH <=> NADP(+) + (S)-malate | intracellular | 1.1.1.299, 1.1.1.82 | SYNGTI_2506 | -
(S)-malate:NAD+ oxidoreductase | H(+) + NADH(2-) + oxaloacetate <=> NAD(+) + (S)-malate | intracellular | 1.1.1.299, 1.1.1.37, 1.1.1.38 | SYNGTI_2506 or MetaCyc_GJOT_2551_MONOMER | -
(S)-malate:NAD+ oxidoreductase (decarboxylating) | NAD(+) + (S)-malate <=> NADH(2-) + CO(2) + pyruvate | intracellular | 1.1.1.38, 1.1.1.39, 1.1.1.40, 4.1.1.3 | SYNGTI_0085 or MetaCyc_GJOT_84_MONOMER | -
phosphate:oxaloacetate carboxy-lyase (adding phosphate;phosphoenolpyruvate-forming) | H(+) + oxaloacetate + phosphate <=> CO(2) + H2O + phosphoenolpyruvate | intracellular | 4.1.1.31 | SYNGTI_1818 | -
3-phospho-D-glycerate carboxy-lyase (dimerizing; D-ribulose-1,5-bisphosphate-forming) | 2 H(+) + 2 3-phospho-D-glycerate <=> D-ribulose 1,5-bisphosphate(4-) + CO(2) + H2O | intracellular | 4.1.1.39 | SYNGTI_2224 or SYNGTI_2226 or MetaCyc_GJOT_2265_MONOMER or MetaCyc_GJOT_2263_MONOMER | -
ATP:oxaloacetate carboxy-lyase (transphosphorylating;phosphoenolpyruvate-forming) | CO(2) + ADP + phosphoenolpyruvate <=> ATP + oxaloacetate | intracellular | 4.1.1.49 | SYNGTI_1818 | -
L-Aspartate:2-oxoglutarate aminotransferase | oxaloacetate + L-glutamate <=> 2-oxoglutarate + L-aspartate(1-) | intracellular | 2.6.1.1 | SYNGTI_2296 or MetaCyc_GJOT_303_MONOMER or MetaCyc_GJOT_2279_MONOMER or MetaCyc_GJOT_2337_MONOMER or MetaCyc_GJOT_2879_MONOMER | -
L-Alanine:2-oxoglutarate aminotransferase | pyruvate + L-glutamate <=> 2-oxoglutarate + L-alanine zwitterion | intracellular | 2.6.1.2 | SYNGTI_0214 or SYNGTI_2296 | -
(S)-Malate:NADP+ oxidoreductase(oxaloacetate-decarboxylating) | CO(2) + pyruvate + NADPH <=> NADP(+) + (S)-malate | intracellular | 1.1.1.38, 1.1.1.39, 1.1.1.40, 4.1.1.3 | MetaCyc_GJOT_84_MONOMER | -
Sedoheptulose 1,7-bisphosphate D-glyceraldehyde-3-phosphate-lyase | D-erythrose 4-phosphate(2-) + glycerone phosphate <=> sedoheptulose 1,7-bisphosphate(4-) | intracellular | 4.1.2.-, 4.1.2.13 | SYNGTI_1829 or SYNGTI_2218 or MetaCyc_GJOT_2257_MONOMER | -
Sedoheptulose 1,7-bisphosphate 1-phosphohydrolase | sedoheptulose 7-phosphate(2-) + phosphate <=> sedoheptulose 1,7-bisphosphate(4-) + H2O | intracellular | 3.1.3.11, 3.1.3.37 | SYNGTI_1412 or MetaCyc_GJOT_1429_MONOMER | -
ATP:3-phospho-D-glycerate 1-phosphotransferase | 3-phosphonato-D-glyceroyl phosphate(4-) + ADP <=> 3-phospho-D-glycerate + ATP | intracellular | 2.7.2.3 | SYNGTI_1949 or MetaCyc_GJOT_1976_MONOMER | -

Genes: SYNGTI_1829, SYNGTI_2218, MetaCyc_GJOT_1852_MONOMER, MetaCyc_GJOT_2257_MONOMER, SYNGTI_1035, SYNGTI_2928, MetaCyc_GJOT_2977_MONOMER, SYNGTI_2179, MetaCyc_GJOT_2214_MONOMER, SYNGTI_1412, SYNGTI_1844, SYNGTI_0269, SYNGTI_2806, MetaCyc_GJOT_1429_MONOMER, MetaCyc_GJOT_1867_MONOMER, SYNGTI_1949, MetaCyc_GJOT_1976_MONOMER, MetaCyc_GJOT_1047_MONOMER, SYNGTI_2506, MetaCyc_GJOT_2551_MONOMER, SYNGTI_0736, MetaCyc_GJOT_744_MONOMER, SYNGTI_1753, SYNGTI_2449, MetaCyc_GJOT_1776_MONOMER, MetaCyc_GJOT_2492_MONOMER, SYNGTI_1562, MetaCyc_GJOT_1581_MONOMER, SYNGTI_2296, MetaCyc_GJOT_303_MONOMER, MetaCyc_GJOT_2279_MONOMER, MetaCyc_GJOT_2337_MONOMER, MetaCyc_GJOT_2879_MONOMER, SYNGTI_1818, SYNGTI_0085, MetaCyc_GJOT_84_MONOMER, SYNGTI_1883, MetaCyc_GJOT_1908_MONOMER, SYNGTI_2224, SYNGTI_2226, MetaCyc_GJOT_2265_MONOMER, MetaCyc_GJOT_2263_MONOMER, SYNGTI_0214, MetaCyc_GJOT_3159_MONOMER

Subsystem: Carbon fixation in photosynthetic organisms